Taurine and hypotaurine metabolism in Levilactobacillus brevis
Subsystem of Lactobacillus brevis TMW 1.465 (Tjmoutinho/Lactobacillus), a genome-scale metabolic model of Levilactobacillus brevis. It holds 3 reactions and 4 genes.
The model file names no subsystems; reactions are grouped by the subsystem or pathway that their identifiers have in BiGG, VMH, KEGG or MetaCyc, so a group may be only a fragment of its pathway.

1. ATP:acetate phosphotransferase (rxn00225_c), EC 2.7.2.1, 2.7.2.15
   ATP + Acetate ⇌ ADP + Acetylphosphate  (cytosol)
   Genes: 1580__SBML_DOT5SBML_DOT__peg_._1888 or 1580__SBML_DOT5SBML_DOT__peg_._2297

2. acetyl-CoA:phosphate acetyltransferase (rxn00173_c), EC 2.3.1.8
   Phosphate + Acetyl-CoA ⇌ CoA + Acetylphosphate  (cytosol)
   Genes: 1580__SBML_DOT5SBML_DOT__peg_._1559

3. L-arginine:taurine amidinotransferase (rxn14301_c), EC 2.1.4.1
   L-Arginine + Taurine ⇌ Ornithine + Taurocyamine  (cytosol)
   Genes: 1580__SBML_DOT5SBML_DOT__peg_._1256

Genes: 1580__SBML_DOT5SBML_DOT__peg_._1888, 1580__SBML_DOT5SBML_DOT__peg_._2297, 1580__SBML_DOT5SBML_DOT__peg_._1256, 1580__SBML_DOT5SBML_DOT__peg_._1559